A KEGG organism pathway
Organism: Helicobacter pylori F30 (Prokaryotes > Bacteria > Campylobacterota > Helicobacter)
Derived from the reference map by orthology, which does not show that the pathway is active here.

Reaction sequence 1:
1) Oxaloacetate + Acetyl-CoA <=> Citrate. Citrate + CoA <=> Acetyl-CoA + H2O + Oxaloacetate (R00351, EC 2.3.3.1). Catalysed by citrate synthase: gltA (HPF30_1271).
2) Citrate <=> Isocitrate. Citrate <=> cis-Aconitate + H2O (R01325, EC 4.2.1.3). Catalysed by aconitate hydratase 2 / 2-methylisocitrate dehydratase: acnB (HPF30_0551). Then: Isocitrate <=> cis-Aconitate + H2O (R01900, EC 4.2.1.3). Catalysed by aconitate hydratase 2 / 2-methylisocitrate dehydratase: acnB. Alternatively: Citrate <=> Isocitrate (R01324, EC 4.2.1.3). Catalysed by aconitate hydratase 2 / 2-methylisocitrate dehydratase: acnB.
3) Isocitrate => 2-Oxoglutarate. Isocitrate + NADP+ <=> Oxalosuccinate + NADPH + H+ (R01899, EC 1.1.1.42). Catalysed by isocitrate dehydrogenase: icd (HPF30_1270). Then: Oxalosuccinate <=> 2-Oxoglutarate + CO2 (R00268, EC 1.1.1.42). Catalysed by isocitrate dehydrogenase: icd. Alternatively: Isocitrate + NADP+ <=> 2-Oxoglutarate + CO2 + NADPH + H+ (R00267, EC 1.1.1.42). Catalysed by isocitrate dehydrogenase: icd.

Reaction sequence 2 (genes listed for only part of it):
1) Acetyl-CoA + Oxaloacetate <=> Citrate. Reaction R00351 (gltA), as in step 1 of reaction sequence 1.
2) Citrate <=> Isocitrate. Reaction R01325 (acnB), as in step 2 of reaction sequence 1. Then: Reaction R01900 (acnB), as in step 2 of reaction sequence 1. Alternatively: Reaction R01324 (acnB), as in step 2 of reaction sequence 1.
3) Isocitrate => 2-Oxoglutarate. Reaction R01899 (icd), as in step 3 of reaction sequence 1. Then: Reaction R00268 (icd), as in step 3 of reaction sequence 1. Alternatively: Reaction R00267 (icd), as in step 3 of reaction sequence 1.
4) 2-Oxoglutarate + Enzyme N6-(lipoyl)lysine => [Dihydrolipoyllysine-residue succinyltransferase] S-succinyldihydrolipoyllysine. Reaction R00621 then R03316 or R01700. No gene is listed for this step.
5) [Dihydrolipoyllysine-residue succinyltransferase] S-succinyldihydrolipoyllysine <=> Succinyl-CoA + Enzyme N6-(dihydrolipoyl)lysine. Reaction R02570. No gene is listed for this step.
6) Enzyme N6-(dihydrolipoyl)lysine <=> Enzyme N6-(lipoyl)lysine. Reaction R07618. No gene is listed for this step.
* Alternative to steps 4-5: 2-Oxoglutarate <=> Succinyl-CoA. 2 Reduced ferredoxin + Succinyl-CoA + CO2 + 2 H+ <=> 2 Oxidized ferredoxin + 2-Oxoglutarate + CoA (R01197, EC 1.2.7.11, 1.2.7.3). Catalysed by 2-oxoglutarate/2-oxoacid ferredoxin oxidoreductase subunit alpha: oorA (HPF30_0737); 2-oxoglutarate/2-oxoacid ferredoxin oxidoreductase subunit beta: oorB (HPF30_0736); 2-oxoglutarate ferredoxin oxidoreductase subunit delta: oorD (HPF30_0738); 2-oxoglutarate ferredoxin oxidoreductase subunit gamma: oorC (HPF30_0735).
7) Succinyl-CoA <=> Succinate. Reaction R00405 or R00432 or R00727 or R10343. No gene is listed for this step.
8) Succinate <=> Fumarate. Quinone + Succinate <=> Hydroquinone + Fumarate (R02164, EC 1.3.5.1). Catalysed by succinate dehydrogenase flavoprotein subunit: frdA (HPF30_1102); succinate dehydrogenase iron-sulfur subunit: frdB (HPF30_1103); succinate dehydrogenase subunit C: frdC (HPF30_1101).
9) Fumarate <=> (S)-Malate. (S)-Malate <=> Fumarate + H2O (R01082, EC 4.2.1.2). Catalysed by fumarate hydratase, class II: fumC (HPF30_0075).
10) (S)-Malate => Oxaloacetate. (S)-Malate + Quinone <=> Oxaloacetate + Hydroquinone (R00361, EC 1.1.5.4). Catalysed by malate dehydrogenase (quinone): HPF30_1214.

Further reactions:
* Pyruvate <=> Acetyl-CoA. 2 Reduced ferredoxin + Acetyl-CoA + CO2 + 2 H+ <=> 2 Oxidized ferredoxin + Pyruvate + CoA (R01196, EC 1.2.7.1, 1.2.7.11). Catalysed by pyruvate ferredoxin oxidoreductase alpha subunit: porA (HPF30_0278); pyruvate ferredoxin oxidoreductase beta subunit: porB (HPF30_0277); pyruvate ferredoxin oxidoreductase delta subunit: porD (HPF30_0279); pyruvate ferredoxin oxidoreductase gamma subunit: porG (HPF30_0280); 2-oxoglutarate/2-oxoacid ferredoxin oxidoreductase subunit alpha: oorA; 2-oxoglutarate/2-oxoacid ferredoxin oxidoreductase subunit beta: oorB.

Compounds on the reference map, across all species:
Pyruvate; Acetyl-CoA; 2-Oxoglutarate; Oxaloacetate; Succinate; Thiamin diphosphate; Phosphoenolpyruvate; Succinyl-CoA; Fumarate; (S)-Malate; Citrate; Isocitrate; cis-Aconitate; 2-(alpha-Hydroxyethyl)thiamine diphosphate; Oxalosuccinate; 3-Carboxy-1-hydroxypropyl-ThPP; Enzyme N6-(lipoyl)lysine; Enzyme N6-(dihydrolipoyl)lysine; [Dihydrolipoyllysine-residue succinyltransferase] S-succinyldihydrolipoyllysine; [Dihydrolipoyllysine-residue acetyltransferase] S-acetyldihydrolipoyllysine

The pathway described above: Citrate cycle (TCA cycle) - Helicobacter pylori F30
KEGG pathway hpf00020
Class: Metabolism > Carbohydrate metabolism

The citrate cycle (TCA cycle, Krebs cycle) is an important aerobic pathway for the final steps of the oxidation of carbohydrates and fatty acids. The cycle starts with acetyl-CoA, the activated form of acetate, derived from glycolysis and pyruvate oxidation for carbohydrates and from beta oxidation of fatty acids. The two-carbon acetyl group in acetyl-CoA is transferred to the four-carbon compound of oxaloacetate to form the six-carbon compound of citrate. In a series of reactions two carbons in citrate are oxidized to CO2 and the reaction pathway supplies NADH for use in the oxidative phosphorylation and other metabolic processes. The pathway also supplies important precursor metabolites including 2-oxoglutarate. At the end of the cycle the remaining four-carbon part is transformed back to oxaloacetate. According to the genome sequence data, many organisms seem to lack genes for the full cycle, but contain genes for specific segments.

Modules complete in this genome:
* Citrate cycle, first carbon oxidation, oxaloacetate => 2-oxoglutarate (M00010)
* Pyruvate oxidation, pyruvate => acetyl-CoA (M00307)

Related pathways:
* Glycolysis / Gluconeogenesis; Fatty acid biosynthesis; Fatty acid degradation; Oxidative phosphorylation; Arginine biosynthesis; Alanine, aspartate and glutamate metabolism; Valine, leucine and isoleucine degradation; D-Amino acid metabolism; Glyoxylate and dicarboxylate metabolism
